Reactions with no subsystem in Streptococcus agalactiae GB00300
Subsystem of AGORA2 Streptococcus agalactiae GB00300, a genome-scale metabolic model of Streptococcus agalactiae GB00300, version 2.01. It holds 13 reactions and 17 genes.

reaction | equation | compartment | EC | gene rule | PMID
ATPS4: ATP synthase (four protons for one ATP) | ADP [cytosol] + 4 H+ [extracellular space] + phosphate [cytosol] → ATP [cytosol] + H2O [cytosol] + 3 H+ [cytosol] | several | 3.6.3.14 | SAG0324_RS118835 and unknown gene and SAG0324_RS118830 and SAG0324_RS118825 and (SAG0324_RS118845 or QOR44_RS04140 [WP_000068053.1]) and unknown genes and SAG0324_RS118840 | -
CYTBD: cytochrome oxidase bd (ubiquinol-8: 2 protons) | 2 H+ [cytosol] + 0.5 O2 [cytosol] + Ubiquinol-8 [cytosol] → H2O [cytosol] + 2 H+ [extracellular space] + Ubiquinone-8 [cytosol] | several | 1.10.3.14 | 1154915.3.334.peg or 1154915.3.335.peg | -
FLVRx: flavin reductase (NAD) | H+ + NADH + Riboflavin → NAD+ + Reduced riboflavin | cytosol | 1.5.1.36, 1.5.1.41 | SAG0324_RS114185 | -
FRDOr: ferredoxin oxidoreductase | Reduced ferredoxin + NADP+ ⇌ Oxidized ferredoxin + H+ + NADPH | cytosol | 1.18.1.2 | WP_001044158.1 | -
HYD1: hydrogenase (ubiquinone-8: 2 protons) | Hydrogen [cytosol] + 2 H+ [cytosol] + Ubiquinone-8 [cytosol] → 2 H+ [extracellular space] + Ubiquinol-8 [cytosol] | several | 1.12.99.6 | (WP_000151500.1 or SAG0324_RS120775) and unknown genes | -
NADH5: NADH dehydrogenase (ubiquinone-8 ) | H+ + NADH + Ubiquinone-8 → NAD+ + Ubiquinol-8 | cytosol | 1.6.5.3 | SAG0324_RS118325 or WP_000659009.1 or SAG0324_RS120780 or QOR44_RS02615 [WP_000367664.1] | -
NADH6: NADH dehydrogenase (ubiquinone-8 & 3.5 protons) | 4.5 H+ [cytosol] + NADH [cytosol] + Ubiquinone-8 [cytosol] → 3.5 H+ [extracellular space] + NAD+ [cytosol] + Ubiquinol-8 [cytosol] | several | 1.6.5.3 | nox [WP_000036813.1] | -
NADH8: NADH dehydrogenase (demethylmenaquinone-8 & 2.8 protons) | 2-Demethylmenaquinone 8 [cytosol] + 3.8 H+ [cytosol] + NADH [cytosol] → 2-Demethylmenaquinol 8 [cytosol] + 2.8 H+ [extracellular space] + NAD+ [cytosol] | several | 1.6.5.3 | nox [WP_000036813.1] | -
NADH9: NADH dehydrogenase (demethylmenaquinone-8 & 0 protons) | 2-Demethylmenaquinone 8 + H+ + NADH → 2-Demethylmenaquinol 8 + NAD+ | cytosol | 1.6.5.3 | SAG0324_RS118325 or SAG0324_RS120780 or WP_000659009.1 or QOR44_RS02615 [WP_000367664.1] | -
CYTBD2: cytochrome oxidase bd (menaquinol-8: 2 protons) | 2 H+ [cytosol] + Menaquinol 8 [cytosol] + 0.5 O2 [cytosol] → H2O [cytosol] + 2 H+ [extracellular space] + Menaquinone 8 [cytosol] | several | 1.10.3.12 | 1154915.3.334.peg or 1154915.3.335.peg | -
NADH10: NADH dehydrogenase (menaquinone-8 & 0 protons) | H+ + Menaquinone 8 + NADH → Menaquinol 8 + NAD+ | cytosol | 1.6.5.3 | QOR44_RS02615 [WP_000367664.1] or SAG0324_RS118325 or SAG0324_RS120780 or WP_000659009.1 | -
NADH7: NADH dehydrogenase (menaquinone-8 & 2 protons) | 3 H+ [cytosol] + Menaquinone 8 [cytosol] + NADH [cytosol] → 2 H+ [extracellular space] + Menaquinol 8 [cytosol] + NAD+ [cytosol] | several | 1.6.5.3 | nox [WP_000036813.1] | -
bio1 | 0.0079397 10-Formyltetrahydrofolate + 0.0079397 2-Demethylmenaquinone 8 + 0.0079397 5-Methyltetrahydrofolate + 0.0079397 acyl carrier protein + 0.0018061 Peptidoglycan polymer (n subunits) + 0.0079397 Adenosylcobalamin + 0.0018061 Anteisoheptadecanoyllipoteichoic acid (n=24), linked, unsubstituted + 0.0018061 Anteisoheptadecanoyllipoteichoic acid (n=24), linked, N-acetyl-D-glucosamine + 0.0018061 Anteisoheptadecanoyllipoteichoic acid (n=24), linked, D-alanine substituted + 0.0018061 Anteisoheptadecanoyllipoteichoic acid (n=24), linked, glucose substituted + 0.26756 L-alanine + 0.0079397 S-Adenosyl-L-methionine + 0.1934 L-arginine + 0.14833 L-asparagine + 0.14833 L-aspartate + 41.2914 ATP + 0.0079397 calcium(2+) + 0.0079397 Chloride + 0.0085871 cardiolipin (tetraoctadecanoyl, n-C18:0) + 0.0085871 cardiolipin (14-methyl-hexadecanoyl, anteiso-C17) + 0.0085871 cardiolipin (15-methyl-hexadecanoyl, iso-C17) + 0.0079397 CoA + 0.0079397 Co2+ + 0.026124 CTP + 0.0079397 Cu2+ + 0.056954 L-cysteine + 0.017363 dATP + 0.0095146 dCTP + 0.0095146 dGTP + DNA replication + 0.017363 dTTP + 0.0079397 FAD + 0.0079397 Fe2+ + 0.0079397 Fe3+ + 0.261 L-glutamine + 0.261 L-glutamate + 0.40933 Glycine + 0.0018061 glycerol teichoic acid (n=45), linked, unsubstituted + 0.0018061 glycerol teichoic acid (n=45), linked, D-ala substituted + 0.0018061 glycerol teichoic acid (n=45), linked, glucose substituted + 0.0079397 Reduced glutathione + 0.042403 GTP + 41.257 H+ + 0.081948 L-histidine + 0.0018061 Isoheptadecanoyllipoteichoic acid (n=24), linked, unsubstituted + 0.0018061 Isoheptadecanoyllipoteichoic acid (n=24), linked, N-acetyl-D-glucosamine + 0.0018061 Isoheptadecanoyllipoteichoic acid (n=24), linked, D-alanine substituted + 0.0018061 Isoheptadecanoyllipoteichoic acid (n=24), linked, glucose substituted + 0.27043 L-isoleucine + 0.0079397 potassium + 0.34746 L-leucine + 0.3237 L-lysine + 0.1135 L-methionine + 0.0079397 magnesium + 0.0079397 Mn2+ + 0.0079397 Menaquinone 8 + 0.0079397 NAD+ + 0.0079397 NADP+ + 0.0085871 phosphatidylethanolamine (dioctadecanoyl, n-C18:0) + 0.0085871 Phosphatidylethanolamine (14-methyl-hexadecanoyl, anteiso-C17) + 0.0085871 Phosphatidylethanolamine (15-methyl-hexadecanoyl, iso-C17) + 0.0085871 Phosphatidylglycerol (dioctadecanoyl, n-C18:0) + 0.0085871 Phosphatidylglycerol (14-methyl-hexadecanoyl, anteiso-C17) + 0.0085871 Phosphatidylglycerol (15-methyl-hexadecanoyl, iso-C17) + 0.17619 L-phenylalanine + 0.0079397 Protoheme + 0.16103 L-proline + Protein biosynthesis + 0.0079397 Putrescine + 0.0079397 Pyridoxal 5-phosphate + 0.0079397 Ubiquinone-8 + 0.0079397 Riboflavin + RNA transcription + 0.21675 L-serine + 0.0079397 Siroheme + 0.0079397 sulfate + 0.0079397 Spermidine + 0.0018061 Stearoyllipoteichoic acid (n=24), linked, unsubstituted + 0.0018061 Stearoyllipoteichoic acid (n=24), linked, N-acetyl-D-glucosamine + 0.0018061 Stearoyllipoteichoic acid (n=24), linked, D-alanine substituted + 0.0018061 Stearoyllipoteichoic acid (n=24), linked, glucose substituted + 0.0018061 minor teichoic acid (acetylgalactosamine glucose phosphate, n=30) + 0.0079397 5,6,7,8-Tetrahydrofolate + 0.0079397 Thiamine diphosphate + 0.18684 L-threonine + 0.054496 L-tryptophan + 0.11104 L-tyrosine + 0.0018061 Undecaprenyl diphosphate + 0.028225 UTP + 0.30772 L-valine + 0.0079397 Zinc → 0.0072242 Peptidoglycan polymer (n-1 subunits) + 41.257 ADP + 0.0079397 apoprotein + Produced biomass + 0.0079397 Cobinamide + 0.0079397 5,6-Dimethylbenzimidazole + 45.354 H2O + 41.2491 phosphate + 0.1849 Diphosphate | cytosol | - | - | -

Genes: SAG0324_RS118835, SAG0324_RS118830, SAG0324_RS118825, SAG0324_RS118845, QOR44_RS04140, SAG0324_RS118840, 1154915.3.334.peg, 1154915.3.335.peg, SAG0324_RS114185, WP_001044158.1, WP_000151500.1, SAG0324_RS120775, QOR44_RS02615, SAG0324_RS118325, SAG0324_RS120780, WP_000659009.1, nox